# Sulfur cycle - Nocardioides seonyuensis
KEGG pathway nsn01320
Organism: Nocardioides seonyuensis (Prokaryotes > Bacteria > Actinomycetota > Nocardioides)
Genes are placed on KEGG's reference pathway by orthology. The organism may not use every step.
Only part of this genome's gene assignments is listed here.
Class: Pathway map

[Assimilatory sulfate reduction, sulfate => H2S (module M00176, partly present)]
1. Sulfate => Adenylyl sulfate. ATP + Sulfate <=> Diphosphate + Adenylyl sulfate (R00529, EC 2.7.7.4). Catalysed by sulfate adenylyltransferase subunit 1: cysN (EXE58_10665); sulfate adenylyltransferase subunit 2: cysD (EXE58_10670).
2. Adenylyl sulfate => 3'-Phosphoadenylyl sulfate. Reaction R00509.
3. 3'-Phosphoadenylyl sulfate => Sulfite. Thioredoxin + 3'-Phosphoadenylyl sulfate <=> Thioredoxin disulfide + Sulfite + Adenosine 3',5'-bisphosphate (R02021, EC 1.8.4.8). Catalysed by phosphoadenosine phosphosulfate reductase: EXE58_16185.
4. Sulfite => Hydrogen sulfide. Hydrogen sulfide + 6 Oxidized ferredoxin + 3 H2O <=> Sulfite + 6 Reduced ferredoxin + 6 H+ (R00859, EC 1.8.7.1). Catalysed by sulfite reductase (ferredoxin): EXE58_16195.

[Further reactions]
  Hydrogen sulfide => L-Cysteine. O-Acetyl-L-serine + Hydrogen sulfide <=> L-Cysteine + Acetate (R00897, EC 2.5.1.47). Catalysed by cysteine synthase: EXE58_09765.

[Other genes on the map]
  EXE58_03260: hypothetical protein [K16937; EC 1.8.5.2]
  EXE58_03275: hypothetical protein [K16937; EC 1.8.5.2]
